De Novo Triacylglycerol Biosynthesis TG(a-21:0/15:0/20:0) (SMP0037990, PW038894)

Organism: Homo sapiens
Category: Metabolic

Summary:
A triglyceride (TG, triacylglycerol, TAG, or triacylglyceride) is an ester derived from glycerol and three fatty acids. Triglycerides are the main constituents of body fat in humans and other animals, as well as vegetable fat. They are also present in the blood to enable the bidirectional transference of adipose fat and blood glucose from the liver, and are a major component of human skin oils. (Wikipedia) De novo biosynthesis of triglycerides is also known as the phosphatidic acid pathway, and it is mainly associated with the liver and adipose tissue. All membrane-localized enzymes are coloured dark green in the image. First, dihydroxyacetone phosphate (or glycerone phosphate) from glycolysis is used by the cytosolic enzyme glycerol-3-phosphate dehydrogenase [NAD(+)] to synthesize sn-glycerol 3-phosphate. Second, the mitochondrial outer membrane enzyme glycerol-3-phosphate acyltransferase esterifies an acyl-group to the sn-1 position of sn-glycerol 3-phosphate to form 1-acyl-sn-glycerol 3-phosphate (lysophosphatidic acid or LPA). The next three steps are localized to the endoplasmic reticulum membrane. The enzyme 1-acyl-sn-glycerol-3-phosphate acyltransferase converts LPA into phosphatidic acid (1,2-diacyl-sn-glycerol 3-phosphate) by esterifying an acyl-group to the sn-2 position of the glycerol backbone. Next, magnesium-dependent phosphatidate phosphatase catalyzes the conversion of phosphatidic acid into diacylglycerol. Last, the enzyme diacylglycerol O-acyltransferase synthesizes triacylglycerol from diacylglycerol and a fatty acyl-CoA.

Reactions and transport:
1. NADH + Dihydroxyacetone phosphate + Hydrogen Ion => NAD + Glycerol 3-phosphate; enzyme: Glycerol-3-phosphate dehydrogenase [NAD(+)], cytoplasmic (GPD1)
2. Anteisoheneicosanoyl-CoA + Glycerol 3-phosphate => Coenzyme A + LPA(a-21:0/0:0); enzyme: Glycerol-3-phosphate acyltransferase 1, mitochondrial (GPAM)
3. Pentadecanoyl-CoA + LPA(a-21:0/0:0) => Coenzyme A + PA(a-21:0/15:0); enzyme: 1-acyl-sn-glycerol-3-phosphate acyltransferase alpha (AGPAT1)
4. Water + PA(a-21:0/15:0) => DG(a-21:0/15:0/0:0) + Phosphate; enzyme: Phosphatidate phosphatase LPIN1 (LPIN1)
5. Eicosanoyl-CoA + DG(a-21:0/15:0/0:0) => Coenzyme A + TG(a-21:0/15:0/20:0); enzyme: Diacylglycerol O-acyltransferase 1 (DGAT1)

Linked pathways:
Glycolysis via Dihydroxyacetone phosphate

Proteins:
Glycerol-3-phosphate acyltransferase 1, mitochondrial (GPAM, Q9HCL2); Glycerol-3-phosphate dehydrogenase [NAD(+)], cytoplasmic (GPD1, P21695); 1-acyl-sn-glycerol-3-phosphate acyltransferase alpha (AGPAT1, Q99943); Diacylglycerol O-acyltransferase 1 (DGAT1, O75907); Phosphatidate phosphatase LPIN1 (LPIN1, Q14693)

Metabolites:
Anteisoheneicosanoyl-CoA; Coenzyme A; DG(a-21:0/15:0/0:0); Dihydroxyacetone phosphate; Eicosanoyl-CoA; Glycerol 3-phosphate; Hydrogen Ion; LPA(a-21:0/0:0); NAD; NADH; PA(a-21:0/15:0); Pentadecanoyl-CoA; Phosphate; TG(a-21:0/15:0/20:0); Water

References:
PMID 18238778, PMID 21873652, PMID 16214399, PMID 8944226, PMID 24549054, PMID 7772607, PMID 14702039, PMID 17974005